SPHINGOLIPID METABOLISM in an organism or community that the file does not name
Subsystem of reduced_model_ZeLa_P4_Bio144 (LewisLabUCSD/iCHO3K), a genome-scale metabolic model of an organism or community that the file does not name. It holds 45 reactions and 101 genes.

reaction | equation | compartment | EC | gene rule | PMID
A4GALTc: Lactosylceramide 4-alpha-galactosyltransferase | galactosyl glucosyl ceramide + udpgalactose → proton + udp c9h11n2o12p2 + trihexosyl ceramide | cytosol | - | A4galt | -
ARSA: Arylsulfatase A | h2o + sulfatide galactocerebroside → proton + sulfate + d-galactosyl-n-acylsphingosine | lysosome | - | Arsa | -
GALC: Galactocerebrosidase | h2o + d-galactosyl-n-acylsphingosine → d-galactose + n-acylsphingosine | lysosome | - | Galc | -
ASAH1: N-acylsphingosine amidohydrolase | h2o + n-acylsphingosine → rtotal c + sphingosine cytosol | lysosome | - | Asah1 | -
B3GALT3g: Beta-1,3-galactosyltransferase 3 | udp-n-acetyl-d-galactosamine + trihexosyl ceramide → proton + udp c9h11n2o12p2 + globoside | Golgi apparatus | - | B3galnt1 | -
B3GALT5g: Beta-1,3-galactosyltransferase 5 | udpgalactose + globoside → proton + udp c9h11n2o12p2 + galactosylgloboside | Golgi apparatus | - | B3galt5 | -
B3GNT34g: UDP-GlcNAc:betaGal beta-1,3-N-acetylglucosaminyltransferase 3, Golgi apparatus | udp-n-acetyl-d-glucosamine + galactosylgloboside → proton + udp c9h11n2o12p2 + glcnac-gal globoside | Golgi apparatus | - | Gcnt3 or LOC100760161 or LOC100764057 | -
B3GNT35g: UDP-GlcNAc:betaGal beta-1,3-N-acetylglucosaminyltransferase 3, Golgi apparatus | udpgalactose + glcnac-gal globoside → proton + udp c9h11n2o12p2 + gal-glcnac-gal globoside | Golgi apparatus | - | B4galt1 or B4galt2 or B4galt3 or B4galt4 | -
GBGT1: globoside alpha-1,3-N-acetylgalactosaminyltransferase 1 | udp-n-acetyl-d-galactosamine + globoside → proton + udp c9h11n2o12p2 + alpha galnac globoside | Golgi apparatus | - | Gbgt1 | -
B3GNT39g: UDP-GlcNac:Betagal Beta-1, 3-N-Acetylglucosaminyltransferase 3, Golgi Apparatus | udpgalactose + d-glucosyl-n-acylsphingosine → proton + udp c9h11n2o12p2 + galactosyl glucosyl ceramide | Golgi apparatus | - | B3gnt3 | -
BGAL3l: Beta-Galactosidase, Lysosomal | h2o + gd1b → d-galactose + gd2 | lysosome | - | Glb1 | -
HEXA2l: Hexosaminidase A, Lysosomal | h2o + gd2 → n-acetyl-d-galactosamine + gd3 | lysosome | - | (Hexa and LOC100756663) or LOC100756951 or LOC100766960 | -
GLAl: galactosidase, alpha | h2o + digalactosylceramide → d-galactose + d-galactosyl-n-acylsphingosine | lysosome | - | Gla | -
HMR_0765: HMR 0765 | d-glucosyl-n-acylsphingosine + udpgalactose → proton + udp c9h11n2o12p2 + galactosyl glucosyl ceramide | endoplasmic reticulum | - | Glt8d1 or B4galt7 or Pigv or Pigb or Pomgnt1 or B4galt1 or Uggt2 or Galntl5 or Galnt7 or B4galt2 or A4gnt or B4galt6 or Glt8d2 or B4galt4 or LOC100760777 or Stt3a or Uggt1 or B4galnt3 or Pigm or Ogt or Gbgt1 or B3gnt7 or B4galt5 or B4galt3 or B3galt2 or B3galnt2 or Poglut1 or Stt3b or B4galnt2 or Mgat5b or B3gnt2 or B3galt1 or Fut9 or Fut10 or B3gntl1 or B3gnt4 or B3gnt5 or B3gnt8 or B3gnt3 or Fut7 or B3galt5 or B3glct or Fut4 or Fut11 or B3gnt6 or LOC100761532 or Mgat4d or B3gnt9 or Alg1 | -
NAGAly: N-acetylgalactosaminidase, alpha- | proton + udp c9h11n2o12p2 + alpha galnac globoside → udp-n-acetyl-d-galactosamine + globoside | lysosome | - | Naga | -
NEU11l: Sialidase, Lysosomal (Neu1) | h2o + alpha-n-acetylneuraminosyl-(2->3)-beta-d-galactosyl-(1->4)-beta-d-glucosylceramide(1-); gm3 → n-acetylneuraminate + galactosyl glucosyl ceramide | lysosome | - | Glb1 and Neu1 and Ctsa and Galns | -
GLB1: Beta-galactosidase | h2o + galactosyl glucosyl ceramide → d-galactose + d-glucosyl-n-acylsphingosine | lysosome | - | (Galns and Glb1 and Ctsa) or (Glb1 and Ctsa) | -
GBAl: Glucosylceramidase | h2o + d-glucosyl-n-acylsphingosine → d-glucose + n-acylsphingosine | lysosome | - | Gba1 | -
NEU23: Sialidase, Cytosol (Neu2) | h2o + gt1b → n-acetylneuraminate + gd1b | cytosol | - | Neu2 | -
NEU24: Sialidase, Cytosol (Neu2) | h2o + ganglioside gm1 → n-acetylneuraminate + gibberellin a1(1-) | cytosol | - | Neu2 | -
NEU32e: Sialidase, Plasma Membrane (Neu3) | h2o + n-acetylneuraminosyl-d-galactosyl-n-acetyl-d-galactosaminyl-(n-acetylneuraminosyl)-d-galactosyl-d-glucosylceramide dianion → ganglioside gm1 + n-acetylneuraminate | extracellular space | - | Neu3 | -
NEU37e: Sialidase, Plasma Membrane (Neu3) | h2o + gd2 → n-acetyl-beta-d-galactosaminyl-(1->4)-[alpha-n-acetylneuraminosyl-(2->3)]-beta-d-galactosyl-beta-d-glucosyl-(1<->1)-ceramide anion + n-acetylneuraminate | extracellular space | - | Neu3 | -
HEXA3e: Hexosaminidase A, Plasma Membrane | h2o + n-acetyl-beta-d-galactosaminyl-(1->4)-[alpha-n-acetylneuraminosyl-(2->3)]-beta-d-galactosyl-beta-d-glucosyl-(1<->1)-ceramide anion → n-acetyl-d-galactosamine + alpha-n-acetylneuraminosyl-(2->3)-beta-d-galactosyl-(1->4)-beta-d-glucosylceramide(1-); gm3 | extracellular space | - | (Hexa and LOC100756663) or LOC100756951 or (LOC100766960 and Gm2a) | -
NEU31e: Sialidase, Plasma Membrane (Neu3) | h2o + alpha-n-acetylneuraminosyl-(2->3)-beta-d-galactosyl-(1->4)-beta-d-glucosylceramide(1-); gm3 → galactosyl glucosyl ceramide + n-acetylneuraminate | extracellular space | - | Neu3 | -
BGAL1e: Beta-Galactosidase, Plasma Membrane | h2o + galactosyl glucosyl ceramide → d-galactose + d-glucosyl-n-acylsphingosine | extracellular space | - | Glb1 | -
NEU38n: Sialidase, Nucleus (Neu3 Or Neu1) | h2o + n-acetylneuraminosyl-d-galactosyl-n-acetyl-d-galactosaminyl-(n-acetylneuraminosyl)-d-galactosyl-d-glucosylceramide dianion → n-acetylneuraminate + ganglioside gm1 | nucleus | - | Neu3 or Neu1 | -
NEU39e: Sialidase, Plasma Membrane (Neu3) | h2o + gm1b → n-acetylneuraminate + gibberellin a1(1-) | extracellular space | - | Neu3 | -
SERPT: serine C-palmitoyltransferase | proton + l-serine + palmitoyl-coa (n-c16:0coa) → co2 + coenzyme a + 3 dehydrosphinganine c18h38no2 | cytosol | 2.3.1.50 | (Sptlc1 and Sptlc2) or (Sptlc1 and Sptlc3) | -
3DSPHR: 3-Dehydrosphinganine reductase | proton + nicotinamide adenine dinucleotide phosphate - reduced + 3 dehydrosphinganine c18h38no2 → nicotinamide adenine dinucleotide phosphate + sphinganine c18h40no2 | cytosol | 1.1.1.102 | Kdsr | -
HMR_0750: Sphingosine N-Acyltransferase | sphinganine c18h40no2 + rtotal2coa c → proton + coenzyme a + dihydroceramide | cytosol | - | Cers4 or Cers5 or Cers2 or Cers3 or Cers6 or Cers1 | -
HMR_0715 | proton + o2 + nicotinamide adenine dinucleotide phosphate - reduced + dihydroceramide → h2o + nicotinamide adenine dinucleotide phosphate + phytoceramide-pool | cytosol | - | Degs2 | -
HMR_0716: Phytoceramide Amidohydrolase | proton + h2o + phytoceramide-pool → r total 2 position + phytosphingosine | cytosol | - | Acer3 or Asah1 or Acer1 or Acer2 or Asah2 | -
HMR_0753: Ceramidase | proton + h2o + dihydroceramide ⇌ sphinganine c18h40no2 + r total 2 position | cytosol | - | Acer3 or Asah1 or Acer1 or Acer2 or Asah2 | -
SLCBK1: sphingolipid long chain base kinase (sphinganine) | atp c10h12n5o13p3 + sphinganine c18h40no2 → proton + adp c10h12n5o10p2 + sphinganine 1 phosphate c18h39no5p | cytosol | 2.7.1.91 | Sphk2 or Sphk1 | -
r0787: 3-sn-phosphatidate phosphohydrolase Sphingolipid metabolism EC:3.1.3.4 | h2o + sphinganine 1 phosphate c18h39no5p → phosphate + sphinganine c18h40no2 | cytosol | - | Sgpp1 or Sgpp2 | -
SPHK11: Sphingosine Kinase 1 | atp c10h12n5o13p3 + phytosphingosine → proton + adp c10h12n5o10p2 + phytosphingosine-1-phosphate | cytosol | - | Sphk1 | -
SGPL12r: Sphingosine-1-phosphate lyase | h2o + sphingosine 1-phosphate → proton + hexadecanoate (n-c16:0) + ethanolamine phosphate c2h7no4p | endoplasmic reticulum | - | Sgpl1 | -
SMPD3l: sphingomyelin phosphodiesterase 3, neutral membrane (neutral sphingomyelinase II) | h2o + sphingomyelin betaine → proton + choline phosphate c5h13no4p + n-acylsphingosine | lysosome | - | Smpd1 | -
CERK: Ceramide kinase | atp c10h12n5o13p3 + n-acylsphingosine → proton + adp c10h12n5o10p2 + ceramide 1-phosphate(2-) | cytosol | - | Cerk | -
GBA: Glucosylceramidase | h2o + d-glucosyl-n-acylsphingosine → d-glucose + n-acylsphingosine | cytosol | - | Gba1 or Gba2 | -
HMR_0758: Sphingosine N-Acyltransferase | proton + coenzyme a + n-acylsphingosine → sphingosine cytosol + rtotal2coa c | cytosol | - | Cers4 or Cers5 or Cers2 or Cers3 or Cers6 or Cers1 | -
SPHK21c: sphingosine kinase 2 | atp c10h12n5o13p3 + sphingosine cytosol → proton + adp c10h12n5o10p2 + sphingosine 1-phosphate | cytosol | 2.7.1.91 | Sphk2 or Sphk1 | -
SMS: Sphingomyelin synthase (cho) | phosphatidylcholine + n-acylsphingosine → Diacylglycerol + sphingomyelin betaine | cytosol | - | Sgms1 or Sgms2 | -
SMPDE: Sphingomyelin Phosphodiesterase | h2o + sphingomyelin betaine → proton + n-acylsphingosine + choline phosphate c5h13no4p | cytosol | - | Smpd3 or Smpd2 or Smpd4 or Smpd1 or Enpp7 | -
UGCGc: Ceramide Glucosyltransferase | udpglucose + n-acylsphingosine → proton + udp c9h11n2o12p2 + d-glucosyl-n-acylsphingosine | cytosol | 2.4.1.80 | Ugcg | -

Genes: Kdsr, A4galt, Arsa, Asah1, B3galnt1, B3galt5, Gcnt3, LOC100760161, LOC100764057, B4galt1, B4galt2, B4galt3, B4galt4, B3gnt3, Glb1, Cerk, Galc, Gba1, Gba2, Gbgt1, Gla, Galns, Ctsa, Hexa, LOC100756663, LOC100756951, LOC100766960, Gm2a, Degs2, Acer3, Acer1, Acer2, Asah2, Cers4, Cers5, Cers2, Cers3, Cers6, Cers1, Glt8d1, B4galt7, Pigv, Pigb, Pomgnt1, Uggt2, Galntl5, Galnt7, A4gnt, B4galt6, Glt8d2, LOC100760777, Stt3a, Uggt1, B4galnt3, Pigm, Ogt, B3gnt7, B4galt5, B3galt2, B3galnt2, Poglut1, Stt3b, B4galnt2, Mgat5b, B3gnt2, B3galt1, Fut9, Fut10, B3gntl1, B3gnt4, B3gnt5, B3gnt8, Fut7, B3glct, Fut4, Fut11, B3gnt6, LOC100761532, Mgat4d, B3gnt9, Alg1, Naga, Neu1, Neu2, Neu3, Sgpp1, Sgpp2, Sptlc1, Sptlc2, Sptlc3, Sgpl1, Sphk2, Sphk1, Smpd1, Smpd3, Smpd2, Smpd4, Enpp7, Sgms1, Sgms2, Ugcg